Cardiolipin Biosynthesis CL(18:1(11Z)/18:1(11Z)/22:6(4Z,7Z,10Z,13Z,16Z,19Z)/22:6(4Z,7Z,10Z,13Z,16Z,19Z)) (SMP0070501, PW071517)

Organism: Mus musculus
Category: Metabolic

Description
Cardiolipin (CL) is an important component of the inner mitochondrial membrane where it constitutes about 20% of the total lipid composition. It is essential for the optimal function of numerous enzymes that are involved in mitochondrial energy metabolism (Wikipedia). Cardiolipin biosynthesis occurs mainly in the mitochondria, but there also exists an alternative synthesis route for CDP-diacylglycerol that takes place in the endoplasmic reticulum. This second route may supplement this pathway. All membrane-localized enzymes are coloured dark green in the image. First, dihydroxyacetone phosphate (or glycerone phosphate) from glycolysis is used by the cytosolic enzyme glycerol-3-phosphate dehydrogenase [NAD(+)] to synthesize sn-glycerol 3-phosphate. Second, the mitochondrial outer membrane enzyme glycerol-3-phosphate acyltransferase esterifies an acyl-group to the sn-1 position of sn-glycerol 3-phosphate to form 1-acyl-sn-glycerol 3-phosphate (lysophosphatidic acid or LPA). Third, the enzyme 1-acyl-sn-glycerol-3-phosphate acyltransferase converts LPA into phosphatidic acid (PA or 1,2-diacyl-sn-glycerol 3-phosphate) by esterifying an acyl-group to the sn-2 position of the glycerol backbone. PA is then transferred to the inner mitochondrial membrane to continue cardiolipin synthesis. Fourth, magnesium-dependent phosphatidate cytidylyltransferase catalyzes the conversion of PA into CDP-diacylglycerol. Fifth, CDP-diacylglycerol--glycerol-3-phosphate 3-phosphatidyltransferase synthesizes phosphatidylglycerophosphate (PGP). Sixth, phosphatidylglycerophosphatase and protein-tyrosine phosphatase dephosphorylates PGP to form phosphatidylglycerol (PG). Last, cardiolipin synthase catalyzes the synthesis of cardiolipin by transferring a phosphatidyl group from a second CDP-diacylglycerol to PG. It requires a divalent metal cation cofactor.

Reactions and transport
1. NADH + Dihydroxyacetone phosphate + Hydrogen Ion => NAD + Glycerol 3-phosphate; enzyme: Glycerol-3-phosphate dehydrogenase [NAD(+)], cytoplasmic (Gpd1)
2. Glycerol 3-phosphate + cis-Vaccenoyl-CoA => Coenzyme A + LPA(18:1(11Z)/0:0); enzyme: Glycerol-3-phosphate acyltransferase 1, mitochondrial (Gpam)
3. LPA(18:1(11Z)/0:0) + cis-Vaccenoyl-CoA => Coenzyme A + PA(18:1(11Z)/18:1(11Z)); enzyme: 1-acyl-sn-glycerol-3-phosphate acyltransferase epsilon (Agpat5)
4. Transport: PA(18:1(11Z)/18:1(11Z)) [Mitochondrial Outer Membrane] => PA(18:1(11Z)/18:1(11Z)) [Mitochondrial Inner Membrane]
5. Cytidine triphosphate + PA(18:1(11Z)/18:1(11Z)) => Pyrophosphate + CDP-DG(18:1(11Z)/18:1(11Z)); enzyme: Phosphatidate cytidylyltransferase 2 (Cds2); EC 2.7.7.41
6. CDP-DG(18:1(11Z)/18:1(11Z)) + Glycerol 3-phosphate => Cytidine monophosphate + PGP(18:1(11Z)/18:1(11Z)); enzyme: CDP-diacylglycerol--glycerol-3-phosphate 3-phosphatidyltransferase, mitochondrial (Pgs1); EC 2.7.8.5
7. Water + PGP(18:1(11Z)/18:1(11Z)) => Phosphate + PG(18:1(11Z)/18:1(11Z)); enzyme: Phosphatidylglycerophosphatase and protein-tyrosine phosphatase 1 (Ptpmt1)
8. CDP-DG(22:6(4Z,7Z,10Z,13Z,16Z,19Z)/22:6(4Z,7Z,10Z,13Z,16Z,19Z)) + PG(18:1(11Z)/18:1(11Z)) => Cytidine monophosphate + CL(18:1(11Z)/18:1(11Z)/22:6(4Z,7Z,10Z,13Z,16Z,19Z)/22:6(4Z,7Z,10Z,13Z,16Z,19Z)); enzyme: Cardiolipin synthase (CMP-forming) (Crls1)

Linked pathways
Glycolysis via Dihydroxyacetone phosphate

Proteins
Glycerol-3-phosphate acyltransferase 1, mitochondrial (Gpam, Q61586); Phosphatidylglycerophosphatase and protein-tyrosine phosphatase 1 (Ptpmt1, Q66GT5); CDP-diacylglycerol--glycerol-3-phosphate 3-phosphatidyltransferase, mitochondrial (Pgs1, Q8BHF7); Phosphatidate cytidylyltransferase 2 (Cds2, Q99L43); 1-acyl-sn-glycerol-3-phosphate acyltransferase epsilon (Agpat5, Q9D1E8); Cardiolipin synthase (CMP-forming) (Crls1, Q80ZM8); Glycerol-3-phosphate dehydrogenase [NAD(+)], cytoplasmic (Gpd1, P13707)

Metabolites
CDP-DG(18:1(11Z)/18:1(11Z)); CDP-DG(22:6(4Z,7Z,10Z,13Z,16Z,19Z)/22:6(4Z,7Z,10Z,13Z,16Z,19Z)); CL(18:1(11Z)/18:1(11Z)/22:6(4Z,7Z,10Z,13Z,16Z,19Z)/22:6(4Z,7Z,10Z,13Z,16Z,19Z)); Coenzyme A; Cytidine monophosphate; Cytidine triphosphate; Dihydroxyacetone phosphate; Glycerol 3-phosphate; Hydrogen Ion; LPA(18:1(11Z)/0:0); NAD; NADH; PA(18:1(11Z)/18:1(11Z)); PG(18:1(11Z)/18:1(11Z)); PGP(18:1(11Z)/18:1(11Z)); Phosphate; Pyrophosphate; Water; cis-Vaccenoyl-CoA